# Cardiolipin Biosynthesis CL(22:5(7Z,10Z,13Z,16Z,19Z)/20:2(11Z,14Z)/18:2(9Z,12Z)/20:2(11Z,14Z)) (SMP0713788)

Organism: Rattus norvegicus
Category: Metabolite Pathway / Metabolic

## Description
Cardiolipin (CL) is an important component of the inner mitochondrial membrane where it constitutes about 20% of the total lipid composition. It is essential for the optimal function of numerous enzymes that are involved in mitochondrial energy metabolism (Wikipedia). Cardiolipin biosynthesis occurs mainly in the mitochondria, but there also exists an alternative synthesis route for CDP-diacylglycerol that takes place in the endoplasmic reticulum. This second route may supplement this pathway. All membrane-localized enzymes are coloured dark green in the image. First, dihydroxyacetone phosphate (or glycerone phosphate) from glycolysis is used by the cytosolic enzyme glycerol-3-phosphate dehydrogenase [NAD(+)] to synthesize sn-glycerol 3-phosphate. Second, the mitochondrial outer membrane enzyme glycerol-3-phosphate acyltransferase esterifies an acyl-group to the sn-1 position of sn-glycerol 3-phosphate to form 1-acyl-sn-glycerol 3-phosphate (lysophosphatidic acid or LPA). Third, the enzyme 1-acyl-sn-glycerol-3-phosphate acyltransferase converts LPA into phosphatidic acid (PA or 1,2-diacyl-sn-glycerol 3-phosphate) by esterifying an acyl-group to the sn-2 position of the glycerol backbone. PA is then transferred to the inner mitochondrial membrane to continue cardiolipin synthesis. Fourth, magnesium-dependent phosphatidate cytidylyltransferase catalyzes the conversion of PA into CDP-diacylglycerol. Fifth, CDP-diacylglycerol--glycerol-3-phosphate 3-phosphatidyltransferase synthesizes phosphatidylglycerophosphate (PGP). Sixth, phosphatidylglycerophosphatase and protein-tyrosine phosphatase dephosphorylates PGP to form phosphatidylglycerol (PG). Last, cardiolipin synthase catalyzes the synthesis of cardiolipin by transferring a phosphatidyl group from a second CDP-diacylglycerol to PG. It requires a divalent metal cation cofactor.

## References
PMID 15057822, PMID 22673903, PMID 15489334, PMID 15632090